MetaCyc:UDP-alpha-D-glucose biosynthesis in an organism or community that the file does not name
Subsystem of Model Exported from COBRA Toolbox (emilpaulitz/PCM), a genome-scale metabolic model of an organism or community that the file does not name. It holds 6 reactions and 2 genes.

1. Phosphoglucomutase, EC 5.4.2.2
   beta-D-glucose 6-phosphate + 0.0396001 prot_G01260 → Glucose 1-phosphate  (chloroplast)
   Genes: ATZin9_5G50290
   KEGG R08639; MetaNetX MNXR145962

2. Phosphoglucomutase (reversible), EC 5.4.2.2
   Glucose 1-phosphate + 0.116747 prot_G01260 → beta-D-glucose 6-phosphate  (chloroplast)
   Genes: ATZin9_5G50290
   KEGG R08639; MetaNetX MNXR145962

3. alpha-D-glucose 1,6-phosphomutase, EC 5.4.2.2
   2 H+, proton + Glucose 1-phosphate + 0.116747 prot_G01260 → D-Glucose 6-phosphate  (chloroplast)
   Genes: ATZin9_5G50290
   KEGG R08639; MetaNetX MNXR145962

4. alpha-D-glucose 1,6-phosphomutase (reversible), EC 5.4.2.2
   D-Glucose 6-phosphate + 0.0396001 prot_G01260 → 2 H+, proton + Glucose 1-phosphate  (chloroplast)
   Genes: ATZin9_5G50290
   KEGG R08639; MetaNetX MNXR145962

5. UDPG pyrophosphorylase, EC 2.7.7.9
   Uridine triphosphate + H+, proton + Glucose 1-phosphate + 0.0365369 prot_G00768 → Diphosphate, Pyrophosphate + UDP-Glucose  (chloroplast)
   Genes: ATZin9_3G51250
   Rhea 19889, 19890; KEGG R00289; MetaNetX MNXR152166

6. UDPG pyrophosphorylase (reversible), EC 2.7.7.9
   Diphosphate, Pyrophosphate + UDP-Glucose + 0.0365369 prot_G00768 → Uridine triphosphate + H+, proton + Glucose 1-phosphate  (chloroplast)
   Genes: ATZin9_3G51250
   Rhea 19889, 19890; KEGG R00289; MetaNetX MNXR152166

Genes: ATZin9_5G50290, ATZin9_3G51250